Butanoate metabolism in Listeria monocytogenes serotype 4b str. 81-0592
Subsystem of 1196160.3 (emmamglass/PATHGENN), a genome-scale metabolic model of Listeria monocytogenes serotype 4b str. 81-0592. It holds 4 reactions and 6 genes.
The model file names no subsystems; reactions are grouped by the subsystem or pathway that their identifiers have in BiGG, VMH, KEGG or MetaCyc, so a group may be only a fragment of its pathway.
The model names genes by KEGG entries, such as lmf:LMOf2365_2015. These are probably homologs, not this organism's own genes.

reaction | equation | compartment | EC | gene rule | PMID
(S)-2-Hydroxy-2-Methyl-3-Oxobutanoate Carboxy-Lyase | H+ + (2S)-2-hydroxy-2-methyl-3-oxobutanoate -> (-)-acetoin + CO2 | cytosol | 4.1.1.5 | lmf:LMOf2365_2015 | -
butanal dehydrogenase | Butanal + NAD + CoA <-> NADH + H+ + Butyryl-CoA | cytosol | 1.2.1.10, 1.2.1.57, 1.2.1.87 | lmf:LMOf2365_1656 or lmn:LM5578_1252 | -
Butanoyl-Coa:Phosphate Butanoyltransferase | Butyryl-CoA + Phosphate <-> Butanoylphosphate + CoA | cytosol | 2.3.1.19 | lmf:LMOf2365_1386 or cni:Calni_0776 | -
Atp:Butanoate 1-Phosphotransferase | Butyrate + ATP <-> ADP + Butanoylphosphate | cytosol | 2.7.2.7 | lmf:LMOf2365_1387 | -

Genes: lmf:LMOf2365_1386, cni:Calni_0776, lmf:LMOf2365_2015, lmf:LMOf2365_1656, lmn:LM5578_1252, lmf:LMOf2365_1387